One subsystem of 1912894.3 (emmamglass/ProbioticsAndWomensHealth), a genome-scale metabolic model of Bacteroides ovatus: 14 reactions and 10 genes.
The model file names no subsystems; reactions are grouped by the subsystem or pathway that their identifiers have in BiGG, VMH, KEGG or MetaCyc, so a group may be only a fragment of its pathway.
The model names genes by KEGG entries, such as elm:ELI_2115. These are probably homologs, not this organism's own genes.

reaction | equation | compartment | EC | gene rule | PMID
Pyridoxine:oxygen oxidoreductase (deaminating) | Pyridoxol + O2 => Pyridoxal + H2O2 | cytosol | 1.1.3.12, 1.4.3.5 | elm:ELI_2115 or boa:Bovatus_01661 | -
Rxnbwi-11.D | ATP + Pyridoxal <=> ADP + Pyridoxal phosphate + H+ | cytosol | 2.7.1.35 | bxy:BXY_35680 | -
PYRIDOXINE-4-DEHYDROGENASE-RXN | NADP + Pyridoxol <=> NADPH + H+ + Pyridoxal | cytosol | 1.1.1.65 | rle:RL3415 | -
Pyridoxamine:oxygen oxidoreductase (deaminating) | PM + H2O + O2 => NH3 + H2O2 + Pyridoxal | cytosol | 1.4.3.5 | elm:ELI_2115 or boa:Bovatus_01661 | -
4-phospho-D-erythronate:NAD+ 2-oxidoreductase | 4-Phosphoerythronate + NAD <=> 2-Oxo-3-hydroxy-4-phosphobutanoate + NADH + H+ | cytosol | 1.1.1.290 | boa:Bovatus_03493 | -
O-Phospho-4-hydroxy-L-threonine:2-oxoglutarate aminotransferase | 4-(Phosphonooxy)-threonine + 2-Oxoglutarate <=> L-Glutamate + 2-Oxo-3-hydroxy-4-phosphobutanoate | cytosol | 2.6.1.52 | boa:Bovatus_00510 | -
2.7.1.35 (Plastidal) | ATP + Pyridoxol <=> ADP + H+ + Pyridoxine phosphate | cytosol | 2.7.1.-, 2.7.1.35 | bxy:BXY_35680 | -
1.4.3.5 (Plastidal) | Pyridoxine phosphate + O2 => Pyridoxal phosphate + H2O2 | cytosol | 1.4.3.5 | elm:ELI_2115 or boa:Bovatus_01661 | -
2.7.1.35 (Plastidal) | ATP + PM <=> ADP + H+ + Pyridoxamine phosphate | cytosol | 2.7.1.35 | bxy:BXY_35680 | -
1.4.3.5 (Plastidal) | Pyridoxamine phosphate + H2O + O2 => NH3 + Pyridoxal phosphate + H2O2 | cytosol | 1.4.3.5 | elm:ELI_2115 or boa:Bovatus_01661 | -
NAD-dependent threonine 4-phosphate dehydrogenase | 4-(Phosphonooxy)-threonine + NAD <=> 2-Amino-3-oxo-4-phosphonooxybutyrate + NADH + H+ | cytosol | 1.1.1.262 | bth:BT_4374 | -
rxn05116 | H+ + 2-Amino-3-oxo-4-phosphonooxybutyrate => CO2 + 3-Amino-2-oxopropyl phosphate | cytosol | - | bth:BT_4374 | -
pyridoxine 5'-phosphate synthase | 3-Amino-2-oxopropyl phosphate + 1-deoxy-D-xylulose5-phosphate => 2 H2O + Phosphate + H+ + Pyridoxine phosphate | cytosol | 2.6.99.2 | tmai:FVE67_08010 or boa:Bovatus_04035 | -
O-Phospho-4-hydroxy-L-threonine phospho-lyase (adding water) | H2O + 4-(Phosphonooxy)-threonine => 4-Hydroxy-L-threonine + Phosphate | cytosol | 4.2.3.1 | boa:Bovatus_02378 | -

Genes: elm:ELI_2115, boa:Bovatus_01661, tmai:FVE67_08010, boa:Bovatus_04035, boa:Bovatus_03493, bxy:BXY_35680, bth:BT_4374, rle:RL3415, boa:Bovatus_02378, boa:Bovatus_00510

Subsystem: Vitamin B6 metabolism